# Folate transport and metabolism - Listeria monocytogenes R479a (serotype 1/2a)
KEGG pathway lmr04981
Organism: Listeria monocytogenes R479a (serotype 1/2a) (Prokaryotes > Bacteria > Bacilli > Listeria)
The steps and any description are KEGG's general ones. This genome's genes are matched to them by orthology.
Class: Organismal Systems > Digestive system

[Genes]
* LMR479A_1422: conserved protein of unknown function [K01934; EC 6.3.3.2]
* dfrA (LMR479A_1983): dihydrofolate reductase [K00287; EC 1.5.1.3]
* glyA (LMR479A_2667): serine hydroxymethyltransferase [K00600; EC 2.1.2.1]
* thyB (LMR479A_1984): thymidylate synthase B [K00560; EC 2.1.1.45]
